CFT073 (PaulineGHG/aucomana): NAD salvage pathway V (PNC V cycle)
Organism: an organism or community that the file does not name
4 reactions and 5 genes.

1. Pyrazinamidase/nicotinamidase
   nicotinamide + H2O => ammonium + nicotinate  (cytosol)
   Genes: (c2172) or (c4769)

2. Nicotinate phosphoribosyltransferase
   nicotinate + ATP + 5-phospho-α-D-ribose 1-diphosphate + H2O => β-nicotinate D-ribonucleotide + diphosphate + ADP + phosphate  (cytosol)
   Genes: c1073

3. Nicotinate-nucleotide adenylyltransferase
   β-nicotinate D-ribonucleotide + ATP + H+ => nicotinate adenine dinucleotide + diphosphate  (cytosol)
   Genes: c0730

4. NH(3)-dependent NAD(+) synthetase
   ATP + L-glutamine + nicotinate adenine dinucleotide + H2O => H+ + L-glutamate + AMP + diphosphate + NAD+  (cytosol)
   Genes: c2139